A KEGG organism pathway
Organism: Microbulbifer sp. SH-1 (Prokaryotes > Bacteria > other Gammaproteobacteria > Microbulbifer)
Projected from a reference pathway through KEGG orthologs, so not all of it need apply to this organism.
Only part of this genome's gene assignments is listed here.

Reactions:
Crotonoyl-CoA => (S)-3-Hydroxybutanoyl-CoA. (S)-3-Hydroxybutanoyl-CoA <=> Crotonoyl-CoA + H2O (R03026, EC 4.2.1.17). Catalysed by 3-hydroxyacyl-CoA dehydrogenase / enoyl-CoA hydratase / 3-hydroxybutyryl-CoA epimerase / enoyl-CoA isomerase: fadB (GNX18_06350).
(S)-3-Hydroxybutanoyl-CoA <=> Acetoacetyl-CoA. (S)-3-Hydroxybutanoyl-CoA + NAD+ <=> Acetoacetyl-CoA + NADH + H+ (R01975, EC 1.1.1.35). Catalysed by 3-hydroxyacyl-CoA dehydrogenase / enoyl-CoA hydratase / 3-hydroxybutyryl-CoA epimerase / enoyl-CoA isomerase: fadB.
[Dihydrolipoyllysine-residue succinyltransferase] S-glutaryldihydrolipoyllysine => Glutaryl-CoA. Glutaryl-CoA + Enzyme N6-(dihydrolipoyl)lysine <=> CoA + [Dihydrolipoyllysine-residue succinyltransferase] S-glutaryldihydrolipoyllysine (R02571, EC 2.3.1.61). Catalysed by 2-oxoglutarate dehydrogenase E2 component (dihydrolipoamide succinyltransferase): odhB (GNX18_01015).
Enzyme N6-(dihydrolipoyl)lysine => Enzyme N6-(lipoyl)lysine. Enzyme N6-(dihydrolipoyl)lysine + NAD+ <=> Enzyme N6-(lipoyl)lysine + NADH + H+ (R07618, EC 1.8.1.4). Catalysed by dihydrolipoyl dehydrogenase: lpdA (GNX18_01020).

Name of this pathway: Lysine degradation - Microbulbifer sp. SH-1
KEGG pathway micl00310
Class: Metabolism > Amino acid metabolism
